AGORA2 Pseudomonas fluorescens PfO 1: Alanine and aspartate metabolism
Organism: Pseudomonas fluorescens PfO 1
12 reactions and 19 genes.
Reactions are grouped by the subsystem they have in other AGORA2 strains.

1. L-alanine dehydrogenase, EC 1.4.1.1
   L-alanine + H2O + NAD+ => H+ + NADH + Ammonium + Pyruvate  (cytoplasm)
   Genes: 205922.5.3265.peg

2. ala-L[c]:3-oxopropanoate aminotransferase, EC 2.6.1.18
   2-methyl-3-oxopropanoate + L-alanine <=> (S)-3-aminoisobutyric acid + Pyruvate  (cytoplasm)
   Genes: g.353.peg.4116 or g.353.peg.4284 or g.353.peg.2887

3. Alanine Racemase, EC 5.1.1.1
   L-alanine <=> D-alanine  (cytoplasm)
   Genes: 205922.5.5546.peg

4. D-alanine--D-alanine ligase (EC 6.3.2.4)
   2 D-alanine + ATP => ADP + D-Alanyl-D-alanine + H+ + phosphate  (cytoplasm)

5. D-Amino acid dehydrogenase, EC 1.4.99.1
   D-alanine + FAD + H2O => FADH2 + Ammonium + Pyruvate  (cytoplasm)
   Genes: g.353.peg.5416 or g.353.peg.4913

6. N-Acetyl-L-Aspartate Amidohydrolase, EC 3.5.1.15
   N-acetyl-L-aspartate(2-) + H2O => Acetate + L-aspartate  (cytoplasm)
   Genes: g.353.peg.1409

7. Argininosuccinate Synthase, EC 6.3.4.5
   L-aspartate + ATP + L-citrulline => AMP + N(omega)-(L-Arginino)succinate + H+ + Diphosphate  (cytoplasm)
   Genes: 205922.5.4523_23.peg

8. Argininosuccinate Lyase, EC 4.3.2.1
   N(omega)-(L-Arginino)succinate <=> L-arginine + Fumarate  (cytoplasm)
   Genes: 205922.5.2885_26.peg or 205922.5.3593_25.peg or 205922.5.5510_26.peg

9. Asparagine Synthase (Glutamine-Hydrolysing), EC 6.3.5.4
   L-aspartate + ATP + L-glutamine + H2O => AMP + L-asparagine + L-glutamate + H+ + Diphosphate  (cytoplasm)
   Genes: 205922.5.4100_11.peg

10. L-Asparagine Amidohydrolase / Cyanoamino Acid Metabolism / Nitrogen Metabolism Ec:3.5.1.1 Ec:3.5.1.38
   L-asparagine + H2O => L-aspartate + Ammonium  (cytoplasm)
   Genes: 205922.5.5643_16.peg

11. L-aspartase, EC 4.3.1.1
   L-aspartate => Fumarate + Ammonium  (cytoplasm)
   Genes: 205922.3.peg.4809

12. Aspartate Transaminase, EC 2.6.1.1
   2-Oxoglutarate + L-aspartate <=> L-glutamate + Oxaloacetate  (cytoplasm)
   Genes: 205922.5.1524.peg or 205922.5.2562.peg or 205922.5.2939.peg or 205922.5.3546.peg